AGORA2 Staphylococcus aureus LVP2: Glyoxylate and dicarboxylate metabolism
Organism: Staphylococcus aureus LVP2
7 reactions and 9 genes.

- Formate + Nicotinamide adenine dinucleotide -> Carbon dioxide + Nicotinamide adenine dinucleotide - reduced in the cytosol. Formate Dehydrogenase (EC 1.2.1.2), encoded by G349_RS0101120 or G349_RS0112980 or G349_RS0100965.
- Carbon dioxide + glycolaldehyde -> proton + 3-hydroxypyruvate in the cytosol. Glycoaldehyde:CO2 ligase (EC 4.1.1.40), no gene assigned.
- Oxidized ferredoxin + 2 L-glutamate <-> 2-Oxoglutarate + Reduced ferredoxin + L-glutamine in the cytosol. glu-L[c]:ferredoxin oxidoreductase (transaminating) (EC 1.4.7.1), encoded by G349_RS0111005.
- glyoxylate + Water + Nicotinamide adenine dinucleotide -> 2 proton + Nicotinamide adenine dinucleotide - reduced + oxalate(2-) in the cytosol. Glyoxylate Oxidase, encoded by G349_RS0110325 or G349_RS0102585.
- glyoxylate + proton + Nicotinamide adenine dinucleotide - reduced -> glycolate + Nicotinamide adenine dinucleotide in the cytosol. Glycolate dehydrogenase (NAD) (EC 1.1.1.26), encoded by (G349_RS0101095 or G349_RS0107835) and (G349_RS0101095 or G349_RS0107835).
- glyoxylate + proton + Nicotinamide adenine dinucleotide phosphate - reduced -> glycolate + Nicotinamide adenine dinucleotide phosphate in the cytosol. Glycolate Dehydrogenase (NADP) (EC 1.1.1.79), encoded by (G349_RS0101095 or G349_RS0107835) and (G349_RS0107835 or G349_RS0101095).
- 2-phosphonatoglycolate(3-) + Water -> glycolate + hydrogenphosphate in the cytosol. Phosphoglycolate Phosphatase (EC 3.1.3.18), encoded by G349_RS0101175.